Fatty acid metabolism - Entomomonas moraniae
KEGG pathway emo01212
Organism: Entomomonas moraniae (Prokaryotes > Bacteria > other Gammaproteobacteria > Entomomonas)
Genes are placed on KEGG's reference pathway by orthology. The organism may not use every step.
Class: Pathway map

## Fatty acid biosynthesis, elongation (module M00083, complete in this genome)
1) Acetyl-[acyl-carrier protein] + Malonyl-[acyl-carrier protein] => Acetoacetyl-[acp]. Acetyl-[acyl-carrier protein] + Malonyl-[acyl-carrier protein] <=> Acetoacetyl-[acp] + CO2 + Acyl-carrier protein (R04355, EC 2.3.1.179, 2.3.1.41). Catalysed by 3-oxoacyl-[acyl-carrier-protein] synthase I: DM558_05025, DM558_07295; 3-oxoacyl-[acyl-carrier-protein] synthase II: DM558_04650, DM558_05010, fabF (DM558_06945).
2) Acetoacetyl-[acp] => (3R)-3-Hydroxybutanoyl-[acyl-carrier protein]. (3R)-3-Hydroxybutanoyl-[acyl-carrier protein] + NADP+ <=> Acetoacetyl-[acp] + NADPH + H+ (R04533, EC 1.1.1.100). Catalysed by 3-oxoacyl-[acyl-carrier protein] reductase: DM558_04640, fabG (DM558_05015), fabG (DM558_06955), DM558_14635.
3) (3R)-3-Hydroxybutanoyl-[acyl-carrier protein] => But-2-enoyl-[acyl-carrier protein]. (3R)-3-Hydroxybutanoyl-[acyl-carrier protein] <=> But-2-enoyl-[acyl-carrier protein] + H2O (R04428, EC 4.2.1.59). Catalysed by 3-hydroxyacyl-[acyl-carrier protein] dehydratase / trans-2-decenoyl-[acyl-carrier protein] isomerase: fabA (DM558_07290); 3-hydroxyacyl-[acyl-carrier-protein] dehydratase: fabZ (DM558_13420).
4) But-2-enoyl-[acyl-carrier protein] => Butyryl-[acp]. Butyryl-[acp] + NAD+ <=> But-2-enoyl-[acyl-carrier protein] + NADH + H+ (R04429, EC 1.3.1.9). Catalysed by enoyl-[acyl-carrier protein] reductase I: DM558_13455. Alternatively: Butyryl-[acp] + NADP+ <=> But-2-enoyl-[acyl-carrier protein] + NADPH + H+ (R04430, EC 1.3.1.10). Catalysed by enoyl-[acyl-carrier protein] reductase I: DM558_13455.
5) Butyryl-[acp] + Malonyl-[acyl-carrier protein] => 3-Oxohexanoyl-[acp]. Butyryl-[acp] + Malonyl-[acyl-carrier protein] <=> 3-Oxohexanoyl-[acp] + CO2 + Acyl-carrier protein (R04952, EC 2.3.1.179, 2.3.1.41). Catalysed by 3-oxoacyl-[acyl-carrier-protein] synthase I: DM558_05025, DM558_07295; 3-oxoacyl-[acyl-carrier-protein] synthase II: DM558_04650, DM558_05010, fabF.
6) 3-Oxohexanoyl-[acp] => (3R)-3-Hydroxyhexanoyl-[acyl-carrier protein]. (3R)-3-Hydroxyhexanoyl-[acyl-carrier protein] + NADP+ <=> 3-Oxohexanoyl-[acp] + NADPH + H+ (R04953, EC 1.1.1.100). Catalysed by 3-oxoacyl-[acyl-carrier protein] reductase: DM558_04640, fabG, DM558_14635.
7) (3R)-3-Hydroxyhexanoyl-[acyl-carrier protein] => trans-Hex-2-enoyl-[acp]. (3R)-3-Hydroxyhexanoyl-[acyl-carrier protein] <=> trans-Hex-2-enoyl-[acp] + H2O (R04954, EC 4.2.1.59). Catalysed by 3-hydroxyacyl-[acyl-carrier protein] dehydratase / trans-2-decenoyl-[acyl-carrier protein] isomerase: fabA; 3-hydroxyacyl-[acyl-carrier-protein] dehydratase: fabZ.
8) trans-Hex-2-enoyl-[acp] => Hexanoyl-[acp]. Hexanoyl-[acp] + NAD+ <=> trans-Hex-2-enoyl-[acp] + NADH + H+ (R04955, EC 1.3.1.9). Catalysed by enoyl-[acyl-carrier protein] reductase I: DM558_13455. Alternatively: Hexanoyl-[acp] + NADP+ <=> trans-Hex-2-enoyl-[acp] + NADPH + H+ (R04956, EC 1.3.1.10). Catalysed by enoyl-[acyl-carrier protein] reductase I: DM558_13455.
9) Hexanoyl-[acp] + Malonyl-[acyl-carrier protein] => 3-Oxooctanoyl-[acp]. Hexanoyl-[acp] + Malonyl-[acyl-carrier protein] <=> 3-Oxooctanoyl-[acp] + CO2 + Acyl-carrier protein (R04957, EC 2.3.1.179, 2.3.1.41). Catalysed by 3-oxoacyl-[acyl-carrier-protein] synthase I: DM558_05025, DM558_07295; 3-oxoacyl-[acyl-carrier-protein] synthase II: DM558_04650, DM558_05010, fabF.
10) 3-Oxooctanoyl-[acp] => (3R)-3-Hydroxyoctanoyl-[acyl-carrier protein]. (3R)-3-Hydroxyoctanoyl-[acyl-carrier protein] + NADP+ <=> 3-Oxooctanoyl-[acp] + NADPH + H+ (R04536, EC 1.1.1.100). Catalysed by 3-oxoacyl-[acyl-carrier protein] reductase: DM558_04640, fabG, DM558_14635.
11) (3R)-3-Hydroxyoctanoyl-[acyl-carrier protein] => trans-Oct-2-enoyl-[acp]. (3R)-3-Hydroxyoctanoyl-[acyl-carrier protein] <=> trans-Oct-2-enoyl-[acp] + H2O (R04537, EC 4.2.1.59). Catalysed by 3-hydroxyacyl-[acyl-carrier protein] dehydratase / trans-2-decenoyl-[acyl-carrier protein] isomerase: fabA; 3-hydroxyacyl-[acyl-carrier-protein] dehydratase: fabZ.
12) trans-Oct-2-enoyl-[acp] => Octanoyl-[acp]. Octanoyl-[acp] + NAD+ <=> trans-Oct-2-enoyl-[acp] + NADH + H+ (R04958, EC 1.3.1.9). Catalysed by enoyl-[acyl-carrier protein] reductase I: DM558_13455. Alternatively: Octanoyl-[acp] + NADP+ <=> trans-Oct-2-enoyl-[acp] + NADPH + H+ (R04959, EC 1.3.1.10). Catalysed by enoyl-[acyl-carrier protein] reductase I: DM558_13455.
13) Octanoyl-[acp] + Malonyl-[acyl-carrier protein] => 3-Oxodecanoyl-[acp]. Octanoyl-[acp] + Malonyl-[acyl-carrier protein] <=> 3-Oxodecanoyl-[acp] + CO2 + Acyl-carrier protein (R04960, EC 2.3.1.179, 2.3.1.41). Catalysed by 3-oxoacyl-[acyl-carrier-protein] synthase I: DM558_05025, DM558_07295; 3-oxoacyl-[acyl-carrier-protein] synthase II: DM558_04650, DM558_05010, fabF.
14) 3-Oxodecanoyl-[acp] => (3R)-3-Hydroxydecanoyl-[acyl-carrier protein]. (3R)-3-Hydroxydecanoyl-[acyl-carrier protein] + NADP+ <=> 3-Oxodecanoyl-[acp] + NADPH (R04534, EC 1.1.1.100). Catalysed by 3-oxoacyl-[acyl-carrier protein] reductase: DM558_04640, fabG, DM558_14635.
15) (3R)-3-Hydroxydecanoyl-[acyl-carrier protein] => trans-Dec-2-enoyl-[acp]. (3R)-3-Hydroxydecanoyl-[acyl-carrier protein] <=> trans-Dec-2-enoyl-[acp] + H2O (R04535, EC 4.2.1.59). Catalysed by 3-hydroxyacyl-[acyl-carrier protein] dehydratase / trans-2-decenoyl-[acyl-carrier protein] isomerase: fabA; 3-hydroxyacyl-[acyl-carrier-protein] dehydratase: fabZ.
16) trans-Dec-2-enoyl-[acp] => Decanoyl-[acp]. Decanoyl-[acp] + NAD+ <=> trans-Dec-2-enoyl-[acp] + NADH + H+ (R04961, EC 1.3.1.9). Catalysed by enoyl-[acyl-carrier protein] reductase I: DM558_13455. Alternatively: Decanoyl-[acp] + NADP+ <=> trans-Dec-2-enoyl-[acp] + NADPH + H+ (R04962, EC 1.3.1.10). Catalysed by enoyl-[acyl-carrier protein] reductase I: DM558_13455.
17) Decanoyl-[acp] + Malonyl-[acyl-carrier protein] => 3-Oxododecanoyl-[acp]. Decanoyl-[acp] + Malonyl-[acyl-carrier protein] <=> 3-Oxododecanoyl-[acp] + CO2 + Acyl-carrier protein (R04963, EC 2.3.1.179, 2.3.1.41). Catalysed by 3-oxoacyl-[acyl-carrier-protein] synthase I: DM558_05025, DM558_07295; 3-oxoacyl-[acyl-carrier-protein] synthase II: DM558_04650, DM558_05010, fabF.
18) 3-Oxododecanoyl-[acp] => (3R)-3-Hydroxydodecanoyl-[acyl-carrier protein]. (3R)-3-Hydroxydodecanoyl-[acyl-carrier protein] + NADP+ <=> 3-Oxododecanoyl-[acp] + NADPH + H+ (R04964, EC 1.1.1.100). Catalysed by 3-oxoacyl-[acyl-carrier protein] reductase: DM558_04640, fabG, DM558_14635.
19) (3R)-3-Hydroxydodecanoyl-[acyl-carrier protein] => trans-Dodec-2-enoyl-[acp]. (3R)-3-Hydroxydodecanoyl-[acyl-carrier protein] <=> trans-Dodec-2-enoyl-[acp] + H2O (R04965, EC 4.2.1.59). Catalysed by 3-hydroxyacyl-[acyl-carrier protein] dehydratase / trans-2-decenoyl-[acyl-carrier protein] isomerase: fabA; 3-hydroxyacyl-[acyl-carrier-protein] dehydratase: fabZ.
20) trans-Dodec-2-enoyl-[acp] => Dodecanoyl-[acyl-carrier protein]. Dodecanoyl-[acyl-carrier protein] + NAD+ <=> trans-Dodec-2-enoyl-[acp] + NADH + H+ (R04724, EC 1.3.1.9). Catalysed by enoyl-[acyl-carrier protein] reductase I: DM558_13455. Alternatively: Dodecanoyl-[acyl-carrier protein] + NADP+ <=> trans-Dodec-2-enoyl-[acp] + NADPH + H+ (R04725, EC 1.3.1.10). Catalysed by enoyl-[acyl-carrier protein] reductase I: DM558_13455.
21) Dodecanoyl-[acyl-carrier protein] + Malonyl-[acyl-carrier protein] => 3-Oxotetradecanoyl-[acp]. Dodecanoyl-[acyl-carrier protein] + Malonyl-[acyl-carrier protein] <=> 3-Oxotetradecanoyl-[acp] + CO2 + Acyl-carrier protein (R04726, EC 2.3.1.179, 2.3.1.41). Catalysed by 3-oxoacyl-[acyl-carrier-protein] synthase I: DM558_05025, DM558_07295; 3-oxoacyl-[acyl-carrier-protein] synthase II: DM558_04650, DM558_05010, fabF.
22) 3-Oxotetradecanoyl-[acp] => (3R)-3-Hydroxytetradecanoyl-[acyl-carrier protein]. (3R)-3-Hydroxytetradecanoyl-[acyl-carrier protein] + NADP+ <=> 3-Oxotetradecanoyl-[acp] + NADPH + H+ (R04566, EC 1.1.1.100). Catalysed by 3-oxoacyl-[acyl-carrier protein] reductase: DM558_04640, fabG, DM558_14635.
23) (3R)-3-Hydroxytetradecanoyl-[acyl-carrier protein] => trans-Tetradec-2-enoyl-[acp]. (3R)-3-Hydroxytetradecanoyl-[acyl-carrier protein] <=> trans-Tetradec-2-enoyl-[acp] + H2O (R04568, EC 4.2.1.59). Catalysed by 3-hydroxyacyl-[acyl-carrier protein] dehydratase / trans-2-decenoyl-[acyl-carrier protein] isomerase: fabA; 3-hydroxyacyl-[acyl-carrier-protein] dehydratase: fabZ.
24) trans-Tetradec-2-enoyl-[acp] => Tetradecanoyl-[acp]. Tetradecanoyl-[acp] + NAD+ <=> trans-Tetradec-2-enoyl-[acp] + NADH + H+ (R04966, EC 1.3.1.9). Catalysed by enoyl-[acyl-carrier protein] reductase I: DM558_13455. Alternatively: Tetradecanoyl-[acp] + NADP+ <=> trans-Tetradec-2-enoyl-[acp] + NADPH + H+ (R04967, EC 1.3.1.10). Catalysed by enoyl-[acyl-carrier protein] reductase I: DM558_13455.
25) Tetradecanoyl-[acp] + Malonyl-[acyl-carrier protein] => 3-Oxohexadecanoyl-[acp]. Tetradecanoyl-[acp] + Malonyl-[acyl-carrier protein] <=> 3-Oxohexadecanoyl-[acp] + CO2 + Acyl-carrier protein (R04968, EC 2.3.1.179, 2.3.1.41). Catalysed by 3-oxoacyl-[acyl-carrier-protein] synthase I: DM558_05025, DM558_07295; 3-oxoacyl-[acyl-carrier-protein] synthase II: DM558_04650, DM558_05010, fabF.
26) 3-Oxohexadecanoyl-[acp] => (3R)-3-Hydroxypalmitoyl-[acyl-carrier protein]. (3R)-3-Hydroxypalmitoyl-[acyl-carrier protein] + NADP+ <=> 3-Oxohexadecanoyl-[acp] + NADPH + H+ (R04543, EC 1.1.1.100). Catalysed by 3-oxoacyl-[acyl-carrier protein] reductase: DM558_04640, fabG, DM558_14635.
27) (3R)-3-Hydroxypalmitoyl-[acyl-carrier protein] => trans-Hexadec-2-enoyl-[acp]. (3R)-3-Hydroxypalmitoyl-[acyl-carrier protein] <=> trans-Hexadec-2-enoyl-[acp] + H2O (R04544, EC 4.2.1.59). Catalysed by 3-hydroxyacyl-[acyl-carrier protein] dehydratase / trans-2-decenoyl-[acyl-carrier protein] isomerase: fabA; 3-hydroxyacyl-[acyl-carrier-protein] dehydratase: fabZ.
28) trans-Hexadec-2-enoyl-[acp] => Hexadecanoyl-[acp]. Hexadecanoyl-[acp] + NAD+ <=> trans-Hexadec-2-enoyl-[acp] + NADH + H+ (R04969, EC 1.3.1.9). Catalysed by enoyl-[acyl-carrier protein] reductase I: DM558_13455. Alternatively: Hexadecanoyl-[acp] + NADP+ <=> trans-Hexadec-2-enoyl-[acp] + NADPH + H+ (R04970, EC 1.3.1.10). Catalysed by enoyl-[acyl-carrier protein] reductase I: DM558_13455.

## Fatty acid biosynthesis, initiation (module M00082, partly present)
1) Acetyl-CoA => Malonyl-CoA. ATP + Acetyl-CoA + HCO3- <=> ADP + Orthophosphate + Malonyl-CoA (R00742, EC 6.4.1.2). Catalysed by acetyl-CoA carboxylase, biotin carboxylase subunit: accC (DM558_08740); acetyl-CoA carboxylase carboxyl transferase subunit alpha: DM558_14220; acetyl-CoA carboxylase carboxyl transferase subunit beta: DM558_05750; acetyl-CoA carboxylase biotin carboxyl carrier protein: DM558_08745.
2) Malonyl-CoA => Malonyl-[acyl-carrier protein]. Malonyl-CoA + Acyl-carrier protein <=> CoA + Malonyl-[acyl-carrier protein] (R01626, EC 2.3.1.39). Catalysed by [acyl-carrier-protein] S-malonyltransferase: fabD (DM558_06960).
3) From the substrate of step 1: Acetyl-CoA => Acetyl-[acyl-carrier protein]. Reaction R01624. No gene is listed for this step.
4) Acetyl-[acyl-carrier protein] + Malonyl-[acyl-carrier protein] => Acetoacetyl-[acp]. Reaction R04355 (DM558_05025, DM558_07295, DM558_04650, DM558_05010, fabF), as in step 1 of module M00083.

## Further reactions
* 3-Oxohexanoyl-CoA <=> Butanoyl-CoA + Acetyl-CoA. Acetyl-CoA + Butanoyl-CoA <=> CoA + 3-Oxohexanoyl-CoA (R01177, EC 2.3.1.9). Catalysed by acetyl-CoA C-acetyltransferase: DM558_00840.
* Acetoacetyl-CoA <=> Acetyl-CoA. 2 Acetyl-CoA <=> CoA + Acetoacetyl-CoA (R00238, EC 2.3.1.9). Catalysed by acetyl-CoA C-acetyltransferase: DM558_00840.
* Hexadecanoic acid => Palmitoyl-CoA. ATP + Hexadecanoic acid + CoA <=> AMP + Palmitoyl-CoA + Diphosphate (R01280, EC 6.2.1.3). Catalysed by long-chain-fatty-acid---CoA ligase: DM558_05430.
* Hexadecanoyl-[acp] => 3-Oxostearoyl-[acp]. Hexadecanoyl-[acp] + Malonyl-[acyl-carrier protein] <=> 3-Oxostearoyl-[acp] + Acyl-carrier protein + CO2 (R07762, EC 2.3.1.179, 2.3.1.41). Catalysed by 3-oxoacyl-[acyl-carrier-protein] synthase I: DM558_05025, DM558_07295; 3-oxoacyl-[acyl-carrier-protein] synthase II: DM558_04650, DM558_05010, fabF.
* 3-Oxostearoyl-[acp] => (3R)-3-Hydroxyoctadecanoyl-[acyl-carrier protein]. 3-Oxostearoyl-[acp] + NADPH + H+ <=> (3R)-3-Hydroxyoctadecanoyl-[acyl-carrier protein] + NADP+ (R07763, EC 1.1.1.100). Catalysed by 3-oxoacyl-[acyl-carrier protein] reductase: DM558_04640, fabG, DM558_14635.
* (3R)-3-Hydroxyoctadecanoyl-[acyl-carrier protein] => (2E)-Octadecenoyl-[acp]. (3R)-3-Hydroxyoctadecanoyl-[acyl-carrier protein] <=> (2E)-Octadecenoyl-[acp] + H2O (R07764, EC 2.3.1.-, 4.2.1.-). Catalysed by 3-hydroxyacyl-[acyl-carrier-protein] dehydratase: fabZ.
* (2E)-Octadecenoyl-[acp] => Octadecanoyl-[acyl-carrier protein]. (2E)-Octadecenoyl-[acp] + NADH + H+ <=> Octadecanoyl-[acyl-carrier protein] + NAD+ (R07765, EC 1.3.1.9). Catalysed by enoyl-[acyl-carrier protein] reductase I: DM558_13455.

## Modules complete in this genome
* beta-Oxidation, acyl-CoA synthesis (M00086)
* Fatty acid biosynthesis, elongation (M00083)
